One subsystem of SRR9222439.asm1 (Gibbons-Lab/2021_microbiome_course_data), a genome-scale metabolic model of an organism or community that the file does not name: 21 reactions and 19 genes.
The model file names no subsystems; reactions are grouped by the subsystem or pathway that their identifiers have in BiGG, VMH, KEGG or MetaCyc, so a group may be only a fragment of its pathway.

reaction | equation | compartment | EC | gene rule | PMID
Aminopyrimidine aminohydrolase | H2O + Thiamin => 4-Amino-5-hydroxymethyl-2-methylpyrimidine + 4-Methyl-5-(2-hydroxyethyl)-thiazole + H+ | cytosol | - | - | -
Hydroxymethylpyrimidine kinase (ATP) | 4-Amino-5-hydroxymethyl-2-methylpyrimidine + ATP => 4-Amino-2-methyl-5-phosphomethylpyrimidine + ADP + H+ | cytosol | - | k141_76_337 | -
4-(cytidine 5'-diphospho)-2-C-methyl-D-erythritol kinase | 4-(cytidine 5'-diphospho)-2-C-methyl-D-erythritol + ATP => 2-phospho-4-(cytidine 5'-diphospho)-2-C-methyl-D-erythritol + ADP + H+ | cytosol | - | k141_20_6 | -
Dephospho-CoA kinase | ATP + Dephospho-CoA => ADP + Coenzyme A + H+ | cytosol | - | k141_72_61 | -
GTP cyclohydrolase II | GTP + 3 H2O => 2 5 Diamino 6 hydroxy 4 5 phosphoribosylamino pyrimidine + Formate + 2 H+ + Diphosphate | cytosol | - | k141_76_452 | -
ATP:GTP 3'-diphosphotransferase | ATP + GTP => AMP + Guanosine 3'-diphosphate 5'-triphosphate + H+ | cytosol | 2.7.6.5 | k141_13_29 | -
6-hydroxymethyl-dihydropterin pyrophosphokinase | 6-hydroxymethyl dihydropterin + ATP => 6-hydroxymethyl-dihydropterin pyrophosphate + AMP + H+ | cytosol | - | k141_76_245 | -
Nucleotide phosphatase | Nicotinate D-ribonucleoside + Phosphate <=> Nicotinate + Alpha-D-Ribose 1-phosphate + H+ | cytosol | - | - | -
Purine-nucleoside phosphorylase | Phosphate + N Ribosylnicotinamide <=> Nicotinamide + Alpha-D-Ribose 1-phosphate + H+ | cytosol | - | - | -
Pantothenate synthase | Beta-Alanine + ATP + (R)-Pantoate => AMP + (R)-Pantothenate + Diphosphate + H+ | cytosol | - | k141_81_116 | -
Phosphopantothenate-cysteine ligase | D-4'-Phosphopantothenate + CTP + L-Cysteine => N-((R)-4-Phosphopantothenoyl)-L-cysteine + CMP + Diphosphate + H+ | cytosol | - | k141_76_424 | -
Pyridoxal kinase | ATP + Pyridoxal => ADP + Pyridoxal 5'-phosphate + H+ | cytosol | - | k141_56_172 | -
Riboflavin kinase | ATP + Riboflavin C17H20N4O6 => ADP + FMN C17H19N4O9P + H+ | cytosol | - | k141_76_414 | -
FMN adenylyltransferase | ATP + FMN C17H19N4O9P + H+ => Flavin adenine dinucleotide oxidized + Diphosphate | cytosol | - | k141_76_414 | -
Riboflavin synthase | 4-(1-D-Ribitylamino)-5-aminouracil + 3,4-dihydroxy-2-butanone 4-phosphate => 6,7-Dimethyl-8-(1-D-ribityl)lumazine + 2 H2O + Phosphate | cytosol | - | k141_76_453 | -
Staphyloferrin A Mediated Iron Acquisition | Fe2+ + Staphyloferrin A <=> Iron bound extracellular staphyloferrin A | extracellular space | - | k141_68_13 | -
Staphyloferrin B Mediated Iron Acquisition | Fe2+ + Staphyloferrin B <=> Iron bound extracellular staphyloferrin B | extracellular space | - | k141_68_13 | -
Superoxide dismutase | 2 Superoxide anion + 2 H+ => Hydrogen peroxide + O2 | cytosol | - | k141_67_27 | -
Hydrogen peroxide reductase (thioredoxin) | Hydrogen peroxide + Reduced thioredoxin => 2 H2O + Oxidized thioredoxin | cytosol | 1.11.1.15, 1.11.1.16 | k141_38_102 or k141_56_262 or k141_76_404 or (k141_38_102 and k141_38_103) or (k141_38_102 and k141_56_262) or (k141_56_262 and k141_76_404) or (k141_38_102 and k141_38_103 and k141_56_262) | -
Thiazole phosphate synthesis | ATP + L-Cysteine + 1-deoxy-D-xylulose 5-phosphate + L-Tyrosine => 4-Hydroxy-benzyl alcohol + 4-Methyl-5-(2-phosphoethyl)-thiazole + L-Alanine + AMP + CO2 + H2O + Diphosphate + H+ | cytosol | - | k141_56_7 | -
Uroporphyrinogen methyltransferase | 2 S-Adenosyl-L-methionine + Uroporphyrinogen III => 2 S-Adenosyl-L-homocysteine + Dihydrosirohydrochlorin + H+ | cytosol | - | k141_81_73 | -

Subsystem: Cofactor and Prosthetic Group Metabolism